Fatty acid biosynthesis in an organism that the file does not name
Subsystem of Published model iOG654, a genome-scale metabolic model of an organism that the file does not name. It holds 1 reaction.
The model file names no subsystems; reactions are grouped by the subsystem or pathway that their identifiers have in BiGG, VMH, KEGG or MetaCyc, so a group may be only a fragment of its pathway.

1. Palmitate:CoA ligase (AMP-forming)
   ATP + CoA + Hexadecanoic acid <=> Pyrophosphate + AMP + H+ + Palmitoyl-CoA  (intracellular)